# Cardiolipin Biosynthesis CL(20:4(5Z,8Z,11Z,14Z)/22:6(4Z,7Z,10Z,13Z,16Z,19Z)/16:1(9Z)/20:2(11Z,14Z)) (SMP0343745)

Organism: Mus musculus
Category: Metabolite Pathway / Metabolic

## Description
Cardiolipin (CL) is an important component of the inner mitochondrial membrane where it constitutes about 20% of the total lipid composition. It is essential for the optimal function of numerous enzymes that are involved in mitochondrial energy metabolism (Wikipedia). Cardiolipin biosynthesis occurs mainly in the mitochondria, but there also exists an alternative synthesis route for CDP-diacylglycerol that takes place in the endoplasmic reticulum. This second route may supplement this pathway. All membrane-localized enzymes are coloured dark green in the image. First, dihydroxyacetone phosphate (or glycerone phosphate) from glycolysis is used by the cytosolic enzyme glycerol-3-phosphate dehydrogenase [NAD(+)] to synthesize sn-glycerol 3-phosphate. Second, the mitochondrial outer membrane enzyme glycerol-3-phosphate acyltransferase esterifies an acyl-group to the sn-1 position of sn-glycerol 3-phosphate to form 1-acyl-sn-glycerol 3-phosphate (lysophosphatidic acid or LPA). Third, the enzyme 1-acyl-sn-glycerol-3-phosphate acyltransferase converts LPA into phosphatidic acid (PA or 1,2-diacyl-sn-glycerol 3-phosphate) by esterifying an acyl-group to the sn-2 position of the glycerol backbone. PA is then transferred to the inner mitochondrial membrane to continue cardiolipin synthesis. Fourth, magnesium-dependent phosphatidate cytidylyltransferase catalyzes the conversion of PA into CDP-diacylglycerol. Fifth, CDP-diacylglycerol--glycerol-3-phosphate 3-phosphatidyltransferase synthesizes phosphatidylglycerophosphate (PGP). Sixth, phosphatidylglycerophosphatase and protein-tyrosine phosphatase dephosphorylates PGP to form phosphatidylglycerol (PG). Last, cardiolipin synthase catalyzes the synthesis of cardiolipin by transferring a phosphatidyl group from a second CDP-diacylglycerol to PG. It requires a divalent metal cation cofactor.

## Reactions among these elements
1. Dihydroxyacetone phosphate + NADH => Glycerol 3-phosphate + NAD; catalyst: Glycerol-3-phosphate dehydrogenase [NAD(+)], cytoplasmic (Gpd1)
2. Arachidonyl-CoA + Glycerol 3-phosphate => Coenzyme A + LysoPA(20:4(5Z,8Z,11Z,14Z)/0:0); catalyst: Glycerol-3-phosphate acyltransferase (Gpam)
3. LysoPA(20:4(5Z,8Z,11Z,14Z)/0:0) + Docosahexaenoyl-CoA => PA(20:4(5Z,8Z,11Z,14Z)/22:6(4Z,7Z,10Z,13Z,16Z,19Z)) + Coenzyme A; catalyst: 1-Acyl-sn-glycerol-3-phosphate acyltransferase epsilon (Agpat5)
4. Cytidine triphosphate + PA(20:4(5Z,8Z,11Z,14Z)/22:6(4Z,7Z,10Z,13Z,16Z,19Z)) => Pyrophosphate + CDP-DG(20:4(5Z,8Z,11Z,14Z)/22:6(4Z,7Z,10Z,13Z,16Z,19Z)); catalyst: Phosphatidate cytidylyltransferase 2 (Cds2)
5. CDP-DG(20:4(5Z,8Z,11Z,14Z)/22:6(4Z,7Z,10Z,13Z,16Z,19Z)) + Glycerol 3-phosphate => PGP(20:4(5Z,8Z,11Z,14Z)/22:6(4Z,7Z,10Z,13Z,16Z,19Z)) + Cytidine monophosphate; catalyst: CDP-diacylglycerol--glycerol-3-phosphate 3-phosphatidyltransferase, mitochondrial (Pgs1)

## Proteins
Glycerol-3-phosphate dehydrogenase [NAD(+)], cytoplasmic (Gpd1, P13707); Glycerol-3-phosphate dehydrogenase [NAD(+)], cytoplasmic (Gpd1, Q5DTS5); 1-Acyl-sn-glycerol-3-phosphate acyltransferase epsilon (Agpat5, Q9D1E8); 1-acyl-sn-glycerol-3-phosphate acyltransferase epsilon (Agpat5, Q8CGN6); Phosphatidate cytidylyltransferase 2 (Cds2, Q99L43); Phosphatidate cytidylyltransferase 2 (Cds2, Q6NSU1); CDP-diacylglycerol--glycerol-3-phosphate 3-phosphatidyltransferase, mitochondrial (Pgs1, Q8BHF7); CDP-diacylglycerol--glycerol-3-phosphate 3-phosphatidyltransferase, mitochondrial (Pgs1, Q8R4R7); Phosphatidylglycerophosphatase and protein-tyrosine phosphatase 1 (Ptpmt1, Q66GT5); Phosphatidylglycerophosphatase and protein-tyrosine phosphatase 1 (Ptpmt1, Q9D622); Glycerol-3-phosphate acyltransferase; Cardiolipin synthase

## Genes in the diagram
Gpam, Crls1

## Metabolites
Arachidonyl-CoA; CDP-DG(20:4(5Z,8Z,11Z,14Z)/22:6(4Z,7Z,10Z,13Z,16Z,19Z)); Coenzyme A; Cytidine monophosphate; Cytidine triphosphate; Dihydroxyacetone phosphate; Docosahexaenoyl-CoA; Glycerol 3-phosphate; Hydrogen Ion; LysoPA(20:4(5Z,8Z,11Z,14Z)/0:0); NAD; NADH; PA(20:4(5Z,8Z,11Z,14Z)/22:6(4Z,7Z,10Z,13Z,16Z,19Z)); PG(16:0/16:0); PGP(20:4(5Z,8Z,11Z,14Z)/22:6(4Z,7Z,10Z,13Z,16Z,19Z)); Phosphate; Pyrophosphate; Water

## References
PMID 3027100, PMID 3755721, PMID 3015943, PMID 1721057, PMID 16682971, PMID 16141072